AGORA 1.03 Pseudomonas fluorescens PfO-1: Folate metabolism
Organism: Pseudomonas fluorescens PfO-1
28 reactions and 27 genes.

1. 4-amino-4-deoxychorismate synthase (ADCS), EC 2.6.1.85
   chorismate + L-glutamine → 4-amino-4-deoxychorismate + L-glutamate(1-)  (cytosol)
   Genes: 205922.3.peg.1860 or 205922.3.peg.4172

2. 4-aminobenzoate synthase (ADCL), EC 4.1.3.38
   4-amino-4-deoxychorismate → 4-Aminobenzoate + proton + pyruvate  (cytosol)
   Genes: 205922.3.peg.1860 or 205922.3.peg.4172

3. dihydropteroate synthase (DHPS)
   2-Amino-4-hydroxy-6-hydroxymethyl-7,8-dihydropteridine + 4-Aminobenzoate → Dihydropteroate + Water  (cytosol)
   Genes: g.353.peg.5032

4. dihydrofolate synthase (DHFS), EC 6.3.2.12, 6.3.2.17
   ATP + Dihydropteroate + L-glutamate(1-) → ADP + 7,8-Dihydrofolate + proton + hydrogenphosphate  (cytosol)
   Genes: 205922.3.peg.2218

5. dihydrofolate reductase (DHFOR2)
   7,8-Dihydrofolate + Nicotinamide adenine dinucleotide phosphate ⇌ Folate + Nicotinamide adenine dinucleotide phosphate - reduced  (cytosol)
   Genes: g.353.peg.5300 or g.353.peg.4982

6. Dihydrofolate Reductase (DHFR), EC 1.5.1.3
   7,8-Dihydrofolate + proton + Nicotinamide adenine dinucleotide phosphate - reduced ⇌ Nicotinamide adenine dinucleotide phosphate + 5,6,7,8-Tetrahydrofolate  (cytosol)
   Genes: 205922.3.peg.5170 or 205922.3.peg.949

7. Folylpolyglutamate Synthetase (FPGS)
   ATP + 4 L-glutamate(1-) + 5,6,7,8-Tetrahydrofolate → pentaglutamyl folate (THF) + ADP + 3 Water + proton + hydrogenphosphate  (cytosol)
   Genes: 205922.3.peg.2218

8. TetrahydrofolateL-glutamate gamma-ligase (ADP-forming) (FPGS_tm), EC 6.3.2.17
   ATP + L-glutamate(1-) + 5,6,7,8-Tetrahydrofolate → ADP + proton + hydrogenphosphate + Tetrahydrofolyl-[Glu](2)  (cytosol)
   Genes: g.353.peg.1155 and g.353.peg.1155

9. Glutamate formiminotransferase (EC 2.1.2.5) @ Glutamate formyltransferase (GLUFORT)
   5-Formiminotetrahydrofolate + L-glutamate(1-) ⇌ N-Formimidoyl-L-glutamate + proton + 5,6,7,8-Tetrahydrofolate  (cytosol)
   Genes: g.353.peg.3764

10. Glycine Cleavage System (GLYCL), EC 1.4.4.2, 1.8.1.4, 2.1.2.10
   Glycine + Nicotinamide adenine dinucleotide + 5,6,7,8-Tetrahydrofolate → carbon dioxide + 5,10-Methylenetetrahydrofolate + Nicotinamide adenine dinucleotide - reduced + Ammonium  (cytosol)
   Genes: g.353.peg.726

11. methylenetetrahydrofolate reductase NADPH2 (METFR)
   5-Methyltetrahydrofolate + Nicotinamide adenine dinucleotide phosphate ⇌ 2 proton + 5,10-Methylenetetrahydrofolate + Nicotinamide adenine dinucleotide phosphate - reduced  (cytosol)
   Genes: g.353.peg.4371

12. Methylenetetrahydrofolate Dehydrogenase (NADP) (MTHFD), EC 1.5.1.5
   5,10-Methylenetetrahydrofolate + Nicotinamide adenine dinucleotide phosphate ⇌ 5,10-Methenyltetrahydrofolate + Nicotinamide adenine dinucleotide phosphate - reduced  (cytosol)
   Genes: g.353.peg.2838 and g.353.peg.2838

13. aminomethyltransferase (FOMETR)
   5-formyltetrahydrofolate(2-) + proton ⇌ Water + 5,10-Methenyltetrahydrofolate  (cytosol)
   Genes: g.353.peg.726

14. Methenyltetrahydrofolate Cyclohydrolase (MTHFC), EC 1.5.1.15, 3.5.4.9
   Water + 5,10-Methenyltetrahydrofolate ⇌ 10-Formyltetrahydrofolate + proton  (cytosol)
   Genes: (g.353.peg.2838 and g.353.peg.2838) or g.353.peg.2390

15. Folylpolyglutamate Synthetase (10Fthf) (FPGS7)
   10-Formyltetrahydrofolate + ATP + 4 L-glutamate(1-) → 10-formyltetrahydrofolate-[Glu](5) + ADP + 3 Water + proton + hydrogenphosphate  (cytosol)
   Genes: g.353.peg.1155 and g.353.peg.1155

16. formyltetrahydrofolate deformylase (FTHFD), EC 3.5.1.10
   10-Formyltetrahydrofolate + Water → Formate + proton + 5,6,7,8-Tetrahydrofolate  (cytosol)
   Genes: g.353.peg.4069 or g.353.peg.3049

17. 5-Methyltetrahydrofolate:NAD+ Oxidoreductase / Ec:1.5.1.20 (r0792)
   5-Methyltetrahydrofolate + Nicotinamide adenine dinucleotide ⇌ 2 proton + 5,10-Methylenetetrahydrofolate + Nicotinamide adenine dinucleotide - reduced  (cytosol)
   Genes: g.353.peg.4371

18. dihydropteroate synthase (DHPS2), EC 2.5.1.15
   4-Aminobenzoate + 6-hydroxymethyl-dihydropterin pyrophosphate → Dihydropteroate + Diphosphate  (cytosol)
   Genes: 205922.3.peg.830

19. dihydropteroate synthase (FOLD3), EC 2.5.1.15
   2-Amino-4-hydroxy-6-hydroxymethyl-7,8-dihydropteridine diphosphate + 4-Aminobenzoate → Dihydropteroate + Diphosphate  (cytosol)
   Genes: g.353.peg.5032

20. dihydroneopterin aldolase (DHNPA)
   Dihydroneopterin → 2-Amino-4-hydroxy-6-hydroxymethyl-7,8-dihydropteridine + glycolaldehyde  (cytosol)
   Genes: g.353.peg.3126

21. 2-amino-4-hydroxy-6-hydroxymethyldihydropteridine diphosphokinase (HPPK)
   2-Amino-4-hydroxy-6-hydroxymethyl-7,8-dihydropteridine + ATP → 2-Amino-4-hydroxy-6-hydroxymethyl-7,8-dihydropteridine diphosphate + AMP + proton  (cytosol)
   Genes: g.353.peg.4981 or g.353.peg.3857

22. dihydroneopterin aldolase (DHNPA2)
   Dihydroneopterin → 6-hydroxymethyl dihydropterin + glycolaldehyde  (cytosol)
   Genes: 205922.3.peg.4268

23. 6-hydroxymethyl-dihydropterin pyrophosphokinase (HPPK2), EC 2.7.6.3
   6-hydroxymethyl dihydropterin + ATP → 6-hydroxymethyl-dihydropterin pyrophosphate + AMP + proton  (cytosol)
   Genes: 205922.3.peg.4267 or 205922.3.peg.4740

24. 5-Formethyltetrahydrofolate Cyclo-Ligase (FTHFCL), EC 6.3.3.2
   5-formyltetrahydrofolate(2-) + ATP → ADP + 5,10-Methenyltetrahydrofolate + hydrogenphosphate  (cytosol)
   Genes: g.353.peg.5695

25. GTP 7, 8-8, 9-Dihydrolase (r0120), EC 3.5.4.16
   GTP + Water → Formamidopyrimidine nucleoside triphosphate  (cytosol)
   Genes: (g.353.peg.913 or g.353.peg.5458) or g.353.peg.4488

26. Formamidopyrimidine Nucleoside Triphosphate 7, 8-8, 9-Dihydrolase (r0775), EC 3.5.4.16
   Formamidopyrimidine nucleoside triphosphate + Water → 2,5-Diaminopyrimidine nucleoside triphosphate + Formate + proton  (cytosol)
   Genes: (g.353.peg.913 or g.353.peg.5458) or g.353.peg.4488

27. GTP 7, 8-8, 9-Dihydrolase (r0777), EC 3.5.4.16
   2,5-Diaminopyrimidine nucleoside triphosphate → 2,5-Diamino-6-(5-triphosphoryl-3,4-trihydroxy-2-oxopentyl)- amino-4-oxopyrimidine  (cytosol)
   Genes: (g.353.peg.913 or g.353.peg.5458) or g.353.peg.4488

28. 2-Amino-4-Hydroxy-6- (Erythro-1, 2, 3-Trihydroxypropyl) Dihydropteridine Triphosphate 7, 8-8, 9-Dihydrolase (r0708), EC 3.5.4.16
   7,8-dihydroneopterin 3-triphosphate(4-) + Water → 2,5-Diamino-6-(5-triphosphoryl-3,4-trihydroxy-2-oxopentyl)- amino-4-oxopyrimidine  (cytosol)
   Genes: (g.353.peg.5458 or g.353.peg.913) or g.353.peg.4488